Cardiolipin Biosynthesis CL(20:2(11Z,14Z)/16:0/18:0/20:2(11Z,14Z)) (SMP0661192)

Organism: Rattus norvegicus
Category: Metabolite Pathway / Metabolic
Propagated by homology from SMP0220659

Description
Cardiolipin (CL) is an important component of the inner mitochondrial membrane where it constitutes about 20% of the total lipid composition. It is essential for the optimal function of numerous enzymes that are involved in mitochondrial energy metabolism (Wikipedia). Cardiolipin biosynthesis occurs mainly in the mitochondria, but there also exists an alternative synthesis route for CDP-diacylglycerol that takes place in the endoplasmic reticulum. This second route may supplement this pathway. All membrane-localized enzymes are coloured dark green in the image. First, dihydroxyacetone phosphate (or glycerone phosphate) from glycolysis is used by the cytosolic enzyme glycerol-3-phosphate dehydrogenase [NAD(+)] to synthesize sn-glycerol 3-phosphate. Second, the mitochondrial outer membrane enzyme glycerol-3-phosphate acyltransferase esterifies an acyl-group to the sn-1 position of sn-glycerol 3-phosphate to form 1-acyl-sn-glycerol 3-phosphate (lysophosphatidic acid or LPA). Third, the enzyme 1-acyl-sn-glycerol-3-phosphate acyltransferase converts LPA into phosphatidic acid (PA or 1,2-diacyl-sn-glycerol 3-phosphate) by esterifying an acyl-group to the sn-2 position of the glycerol backbone. PA is then transferred to the inner mitochondrial membrane to continue cardiolipin synthesis. Fourth, magnesium-dependent phosphatidate cytidylyltransferase catalyzes the conversion of PA into CDP-diacylglycerol. Fifth, CDP-diacylglycerol--glycerol-3-phosphate 3-phosphatidyltransferase synthesizes phosphatidylglycerophosphate (PGP). Sixth, phosphatidylglycerophosphatase and protein-tyrosine phosphatase dephosphorylates PGP to form phosphatidylglycerol (PG). Last, cardiolipin synthase catalyzes the synthesis of cardiolipin by transferring a phosphatidyl group from a second CDP-diacylglycerol to PG. It requires a divalent metal cation cofactor.

References
PMID 15057822, PMID 22673903, PMID 15489334, PMID 15632090